HOT1A3_6OrMore_gapfill_model_SEED_model (wosnat/HOT1A3-model): Glycolysis / Gluconeogenesis
Organism: an organism or community that the file does not name
9 reactions and 6 genes.
The model file names no subsystems; reactions are grouped by the subsystem or pathway that their identifiers have in BiGG, VMH, KEGG or MetaCyc, so a group may be only a fragment of its pathway.

1. ATP oxaloacetate carboxy lyase transphosphorylatingphosphoenolpyruvate forming (rxn00247_c0), EC 4.1.1.49
   ATP + Oxaloacetate → ADP + CO2 + Phosphoenolpyruvate  (cytosol_0)
   Genes: ACZ81_RS19265

2. 2 phospho D glycerate hydro lyase phosphoenolpyruvate forming (rxn00459_c0), EC 4.2.1.11
   2-Phospho-D-glycerate ⇌ H2O + Phosphoenolpyruvate  (cytosol_0)
   Genes: ACZ81_RS04575

3. 2-Phospho-D-glycerate 2,3-phosphomutase (rxn01106_c0), EC 5.4.2.1, 5.4.2.11, 5.4.2.12
   2-Phospho-D-glycerate ⇌ 3-Phosphoglycerate  (cytosol_0)
   Genes: ACZ81_RS01630

4. D-glyceraldehyde-3-phosphate:ferredoxin oxidoreductase (rxn07191_c0), EC 1.2.7.5, 1.2.7.6
   3-Phosphoglycerate + Reducedferredoxin + 3 H+ → Oxidizedferredoxin + Glyceraldehyde3-phosphate + H2O  (cytosol_0)
   Genes: unknown gene

5. D glyceraldehyde 3 phosphate aldose ketose isomerase (rxn00747_c0), EC 5.3.1.1
   Glyceraldehyde3-phosphate ⇌ Glycerone-phosphate  (cytosol_0)
   Genes: ACZ81_RS09395

6. D-Glyceraldehyde-3-phosphate:NAD+ oxidoreductase(phosphorylating) (rxn00781_c0), EC 1.2.1.12, 1.2.1.59
   Glyceraldehyde3-phosphate + Phosphate + NAD → 1,3-Bisphospho-D-glycerate + NADH + H+  (cytosol_0)
   Genes: unknown gene

7. ATP:3-phospho-D-glycerate 1-phosphotransferase (rxn01100_c0), EC 2.7.2.3
   ADP + 1,3-Bisphospho-D-glycerate → 3-Phosphoglycerate + ATP  (cytosol_0)
   Genes: unknown gene

8. pyruvate thiamin diphosphate acetaldehydetransferase decarboxylating (rxn00011_c0), EC 1.2.4.1, 2.2.1.6, 4.1.1.1
   Pyruvate + TPP + H+ → CO2 + 2-Hydroxyethyl-ThPP  (cytosol_0)
   Genes: ACZ81_RS14655

9. alpha-D-Glucose 1-phosphate 1,6-phosphomutase (rxn00704_c0), EC 5.4.2.2, 5.4.2.5
   Glucose-1-phosphate ⇌ D-glucose-6-phosphate  (cytosol_0)
   Genes: ACZ81_RS07420